Path2Models BMID000000140994: Biosynthesis of vancomycin group antibiotics
Organism: Streptococcus oralis (strain Uo5)
1 reaction and 2 genes.
The model assigns no subsystems; reactions are grouped by the KEGG pathway of their KEGG reaction, so a group may be only a fragment of its pathway. Arrows are two-way because the pipeline did not curate directions.

1. dTDPglucose 4,6-hydro-lyase, EC 4.2.1.46
   H2O + dTDP-4-dehydro-6-deoxy-alpha-D-glucose ⇌ dTDP-alpha-D-glucose  (intracellular)
   Genes: SOR_1645 or MetaCyc_GH8G_1645_MONOMER